Pathway: DNA replication - Bacillus sp. ABP14
KEGG pathway baap03030
Organism: Bacillus sp. ABP14 (Prokaryotes > Bacteria > Bacilli > Bacillus)
Projected from a reference pathway through KEGG orthologs, so not all of it need apply to this organism.
Only part of this genome's gene assignments is listed here.
Class: Genetic Information Processing > Replication and repair

A complex network of interacting proteins and enzymes is required for DNA replication. Generally, DNA replication follows a multistep enzymatic pathway. At the DNA replication fork, a DNA helicase (DnaB or MCM complex) precedes the DNA synthetic machinery and unwinds the duplex parental DNA in cooperation with the SSB or RPA. On the leading strand, replication occurs continuously in a 5 to 3 direction, whereas on the lagging strand, DNA replication occurs discontinuously by synthesis and joining of short Okazaki fragments. In prokaryotes, the leading strand replication apparatus consists of a DNA polymerase (pol III core), a sliding clamp (beta), and a clamp loader (gamma delta complex). The DNA primase (DnaG) is needed to form RNA primers. Normally, during replication of the lagging-strand DNA template, an RNA primer is removed either by an RNase H or by the 5 to 3 exonuclease activity of DNA pol I, and the DNA ligase joins the Okazaki fragments. In eukaryotes, three DNA polymerases (alpha, delta, and epsilon) have been identified. DNA primase forms a permanent complex with DNA polymerase alpha. PCNA and RFC function as a clamp and a clamp loader. FEN 1 and RNase H1 remove the RNA from the Okazaki fragments and DNA ligase I joins the DNA.

Genes
ligA (BGI23_01775): DNA ligase (NAD+) [K01972; EC 6.5.1.2]
BGI23_20880: DNA polymerase III subunit delta [K02340; EC 2.7.7.7]
